Lysine biosynthesis in Thermococcus sp. (strain CGMCC 1.5172 / 4557)
Subsystem of Path2Models BMID000000140922, a genome-scale metabolic model of Thermococcus sp. (strain CGMCC 1.5172 / 4557). It holds 7 reactions and 8 genes.
The model assigns no subsystems; reactions are grouped by the KEGG pathway of their KEGG reaction, so a group may be only a fragment of its pathway. Arrows are two-way because the pipeline did not curate directions.

1. L-Homoserine:NAD+ oxidoreductase (MNXR3044_i), EC 1.1.1.3
   H(+) + NADH(2-) + L-aspartate 4-semialdehyde <=> L-homoserine zwitterion + NAD(+)  (intracellular)
   Genes: GQS_RS05090 [GQS_05075]
   KEGG R01773

2. L-homoserine:NADP+ oxidoreductase (MNXR3045_i), EC 1.1.1.3
   H(+) + L-aspartate 4-semialdehyde + NADPH <=> L-homoserine zwitterion + NADP(+)  (intracellular)
   Genes: GQS_RS05090 [GQS_05075] or MetaCyc_GHEX_1036_MONOMER
   KEGG R01775

3. N6-(L-1,3-Dicarboxypropyl)-L-lysine:NADP+ oxidoreductase (MNXR32358_i), EC 1.5.1.10, 1.5.1.9
   H2O + L-saccharopine + NADP(+) <=> H(+) + allysine zwitterion + NADPH + L-glutamate  (intracellular)
   Genes: MetaCyc_GHEX_613_MONOMER
   KEGG R02315

4. L-2-aminoadipate:2-oxoglutarate aminotransferase (MNXR30562_i), EC 2.6.1.39
   2-oxoglutarate + L-2-aminoadipate <=> 2-oxoadipate(2-) + L-glutamate  (intracellular)
   Genes: GQS_RS09005 [GQS_08980]
   KEGG R01939

5. L-aspartate-4-semialdehyde hydro-lyase [adding pyruvate and cyclizing; (2S,4S)-4-hydroxy-2,3,4,5-tetrahydrodipicolinate-forming] (MNXR61396_i), EC 4.3.3.-, 4.3.3.7
   pyruvate + L-aspartate 4-semialdehyde <=> H(+) + H2O + (4S)-4-hydroxy-2,3,4,5-tetrahydro-(2S)-dipicolinate  (intracellular)
   Genes: GQS_RS02595 [GQS_02640] or MetaCyc_GHEX_530_MONOMER
   KEGG R10147

6. N-Succinyl-LL-2,6-diaminoheptanedioate amidohydrolase (MNXR4792_i), EC 3.5.1.18
   succinate(2-) + (2S,6S)-2,6-diaminopimelic acid dizwitterion <=> N-(3-carboxylatopropionyl)-LL-2,6-diaminopimelate(2-) + H2O  (intracellular)
   Genes: GQS_RS06290 [GQS_06265]
   KEGG R02734

7. ATP:L-aspartate 4-phosphotransferase (MNXR861_i), EC 2.7.2.4
   ATP + L-aspartate(1-) <=> 4-phosphonato-L-aspartic acid(2-) + ADP  (intracellular)
   Genes: MetaCyc_GHEX_927_MONOMER
   KEGG R00480